Caccosoma_faecigallinarum_corn_gapFilled_adapted (ParkinsonLab/Chicken_microbiome): methylgallate degradation
Organism: an organism or community that the file does not name
3 reactions and 2 genes.

- H+ + Oxaloacetate → Pyruvate + CO2 in the cytosol. oxaloacetate carboxy-lyase (pyruvate-forming) (EC 4.1.1.112, 4.1.1.3, 7.2.4.2), encoded by k141_127_9611_8280 and k141_127_7542_6193.
- (2R)-2-hydroxy-4-oxopentanedioate ⇌ Pyruvate + Glyoxalate in the cytosol. D-4-Hydroxy-2-oxoglutarate glyoxylate-lyase (EC 4.1.1.112, 4.1.1.3, 7.2.4.2), encoded by k141_127_9611_8280 and k141_127_7542_6193.
- H+ + Methyloxaloacetate → CO2 + 2-Oxobutyrate in the cytosol. methyloxaloacetate carboxy-lyase (2-oxobutanoate-forming) (EC 4.1.1.112, 4.1.1.3, 7.2.4.2), encoded by k141_127_9611_8280 and k141_127_7542_6193.

Genes: k141_127_9611_8280, k141_127_7542_6193